One subsystem of AGORA2 Staphylococcus aureus HI010B, a genome-scale metabolic model of Staphylococcus aureus HI010B, version 2.01: 24 reactions and 11 genes.

1. Hydroxybenzoate octaprenyltransferase, EC 2.5.1.39
   4-hydroxybenzoate + all-trans-Octaprenyl diphosphate -> 3-Octaprenyl-4-hydroxybenzoate + Diphosphate  (cytosol)
   MetaNetX MNXR55621

2. Octaprenyl-hydroxybenzoate decarboxylase, EC 4.1.1.-
   3-Octaprenyl-4-hydroxybenzoate + H+ -> 2-Octaprenylphenol + CO2  (cytosol)
   MetaNetX MNXR3978

3. 2-Octaprenylphenol hydroxylase (anaerobic)
   2-Octaprenylphenol + 2 ATP + 3 H2O + NAD+ -> 2-Octaprenyl-6-hydroxyphenol + 2 ADP + 3 H+ + NADH + 2 phosphate  (cytosol)
   MetaNetX MNXR3981

4. 2-octaprenyl-6-hydroxyphenol methylase, EC 2.1.1.222, 2.1.1.64
   2-Octaprenyl-6-hydroxyphenol + S-Adenosyl-L-methionine -> 2-Octaprenyl-6-methoxyphenol + S-Adenosyl-L-homocysteine + H+  (cytosol)
   MetaNetX MNXR3953

5. 2-octaprenyl-6-methoxyphenol hydroxylase (anaerobic), EC 1.14.13.-
   2-Octaprenyl-6-methoxyphenol + 2 ATP + 3 H2O + NAD+ -> 2-Octaprenyl-6-methoxy-1,4-benzoquinol + 2 ADP + 3 H+ + NADH + 2 phosphate  (cytosol)

6. 2-Octaprenyl-6-methoxy-benzoquinol methylase, EC 2.1.1.201
   2-Octaprenyl-6-methoxy-1,4-benzoquinol + S-Adenosyl-L-methionine -> 2-Octaprenyl-3-methyl-6-methoxy- 1,4-benzoquinol + S-Adenosyl-L-homocysteine + H+  (cytosol)
   MetaNetX MNXR69584

7. 2-Octaprenyl-3-methyl-6-methoxy-1,4-benzoquinol hydroxylase (anaerobic), EC 1.14.13.-
   2-Octaprenyl-3-methyl-6-methoxy- 1,4-benzoquinol + 2 ATP + 3 H2O + NAD+ -> 2-Octaprenyl-3-methyl-5-hydroxy-6-methoxy-1,4-benzoquinol + 2 ADP + 3 H+ + NADH + 2 phosphate  (cytosol)
   MetaNetX MNXR69587

8. 3-Dimethylubiquinonol 3-methyltransferase, EC 2.1.1.64
   2-Octaprenyl-3-methyl-5-hydroxy-6-methoxy-1,4-benzoquinol + S-Adenosyl-L-methionine -> S-Adenosyl-L-homocysteine + H+ + Ubiquinol-8  (cytosol)
   MetaNetX MNXR1632

9. S-adenosylmethione,2-demthylmenaquinone methyltransferase (menaquinone 7)
   S-Adenosyl-L-homocysteine + Menaquinol 7 + NADP+ -> 2-Demethylmenaquinone 7 + S-Adenosyl-L-methionine + NADPH  (cytosol)
   MetaNetX MNXR93929

10. 1,4-dihydroxy-2-naphthoate polyprenyltransferase, EC 2.5.1.74
   2-Demethylmenaquinone 7 + CO2 + NADH + Diphosphate -> 1,4-Dihydroxy-2-naphthoate + all-trans-Heptaprenyl diphosphate + NAD+  (cytosol)
   MetaNetX MNXR79883

11. 1,4-dihydroxy-2-naphthoate octaprenyltransferase
   1,4-Dihydroxy-2-naphthoate + all-trans-Octaprenyl diphosphate -> 2-Demethylmenaquinone 8 + CO2 + H+ + Diphosphate  (cytosol)
   Genes: 1156997.3.988.peg

12. S-adenosylmethione:2-demthylmenaquinone methyltransferase (menaquinone 8)
   2-Demethylmenaquinone 8 + S-Adenosyl-L-methionine <-> S-Adenosyl-L-homocysteine + H+ + Menaquinone 8  (cytosol)
   Genes: 1156997.3.278.peg or 1156997.3.1426.peg
   MetaNetX MNXR68360

13. 1,4-dihydroxy-2-naphthoate octaprenyltransferase, EC 2.5.1.74
   1,4-Dihydroxy-2-naphthoate + H+ + all-trans-Octaprenyl diphosphate -> 2-Demethylmenaquinol 8 + CO2 + Diphosphate  (cytosol)
   MetaNetX MNXR55224

14. S-adenosylmethione:2-demthylmenaquinole methyltransferase (menaquinone 8), EC 2.1.1.163
   2-Demethylmenaquinol 8 + S-Adenosyl-L-methionine -> S-Adenosyl-L-homocysteine + H+ + Menaquinol 8  (cytosol)
   MetaNetX MNXR710

15. 2 succinyl 6 hydroxy 2 4 cyclohexadiene 1 carboxylate synthase, EC 4.2.99.20, 2.2.1.9
   2-Oxoglutarate + H+ + Isochorismate <-> 2-Succinyl-6-hydroxy-2,4-cyclohexadiene-1-carboxylate + CO2 + Pyruvate  (cytosol)
   MetaNetX MNXR27537

16. O-succinylbenzoate-CoA synthase, EC 4.2.1.-
   2-Succinyl-6-hydroxy-2,4-cyclohexadiene-1-carboxylate -> H2O + o-Succinylbenzoate  (cytosol)
   Genes: 1156997.3.1807.peg
   MetaNetX MNXR4945

17. o-succinylbenzoate-CoA ligase, EC 6.2.1.26
   ATP + CoA + o-Succinylbenzoate -> AMP + Diphosphate + O-Succinylbenzoyl-CoA  (cytosol)
   Genes: 1156997.3.1808.peg
   MetaNetX MNXR4944

18. 1,4-dihydroxy-2-naphthoyl-CoA synthase
   H+ + O-Succinylbenzoyl-CoA -> 1,4-Dihydroxy-2-naphthoyl-CoA + H2O  (cytosol)
   Genes: SUY_RS09105

19. 1,4-dihydroxy-2-naphthoyl-CoA hydrolase
   1,4-Dihydroxy-2-naphthoyl-CoA + H2O -> CoA + 1,4-Dihydroxy-2-naphthoate + H+  (cytosol)
   Genes: 1156997.3.891.peg

20. naphthoate synthase, EC 4.1.3.36
   O-Succinylbenzoyl-CoA -> CoA + 1,4-Dihydroxy-2-naphthoate  (cytosol)
   Genes: 1156997.3.992.peg
   MetaNetX MNXR3857

21. 4-hydroxybenzoate:pyruvate ligase, reversible
   4-hydroxybenzoate + Pyruvate <-> chorismate  (cytosol)

22. isochorismate synthase, EC 5.4.99.6
   chorismate <-> Isochorismate  (cytosol)
   Genes: 1156997.3.989.peg
   MetaNetX MNXR3070

23. 2-succinyl-5-enolpyruvyl-6-hydroxy-3-cyclohexene-1-carboxylic-acid synthase, EC 2.2.1.9
   2-Oxoglutarate + H+ + Isochorismate -> 2-Succinyl-5-enolpyruvyl-6-hydroxy-3-cyclohexene-1-carboxylate + CO2  (cytosol)
   Genes: 1156997.3.990.peg
   MetaNetX MNXR57284

24. 2-succinyl-6-hydroxy-2,4-cyclohexadiene-1-carboxylate synthase, EC 4.2.99.20
   2-Succinyl-5-enolpyruvyl-6-hydroxy-3-cyclohexene-1-carboxylate -> 2-Succinyl-6-hydroxy-2,4-cyclohexadiene-1-carboxylate + Pyruvate  (cytosol)
   Genes: 1156997.3.991.peg
   MetaNetX MNXR57288

Subsystem: Ubiquinone and other terpenoid-quinone biosynthesis